One subsystem of DHQTi (BioSystemsUM/BioISO), a genome-scale metabolic model of Escherichia coli str. K-12 substr. MG1655: 15 reactions and 10 genes.

- 2 Undecaprenyl-diphospho-N-acetylmuramoyl-(N-acetylglucosamine)-L-ala-D-glu-meso-2,6-diaminopimeloyl-D-ala-D-ala [cytoplasm] -> 2 H+ [cytoplasm] + 2 Undecaprenyl diphosphate [cytoplasm] + two linked disacharide pentapeptide murein units (uncrosslinked, middle of chain) [periplasm]. murein polymerizing transglycosylase, encoded by (mrcA and murJ) or (mrcB and murJ) or (murJ and pbpC).
- two linked disacharide pentapeptide murein units (uncrosslinked, middle of chain) -> D-Alanine + two disacharide linked murein units, pentapeptide crosslinked tetrapeptide (A2pm->D-ala) (middle of chain) in the periplasm. murein crosslinking transpeptidase 1A:(A2pm->D-ala) (periplasm), encoded by ftsI or mrdA or mrcB or mrcA.
- H2O + two disacharide linked murein units, pentapeptide crosslinked tetrapeptide (A2pm->D-ala) (middle of chain) -> D-Alanine + two disacharide linked murein units, tetrapeptide corsslinked tetrapeptide (A2pm->D-ala) (middle of chain) in the periplasm. murein D,D-carboxypeptidase (murein5px4p) (periplasm) (EC 3.4.16.4), encoded by dacA or dacB or dacC or dacD.
- H2O + two disacharide linked murein units, pentapeptide crosslinked tetrapeptide (A2pm->D-ala) (middle of chain) -> D-Alanyl-D-alanine + two disacharide linked murein units, tripeptide crosslinked tetrapeptide (A2pm->D-ala) (middle of chain) in the periplasm. murein L,D-carboxypeptidase (murein5px4p) (periplasm) (EC 3.4.17.13), no gene assigned.
- two linked disacharide pentapeptide murein units (uncrosslinked, middle of chain) -> D-Alanyl-D-alanine + two disacharide linked murein units, pentapeptide corsslinked tripeptide (A2pm->A2pm) (middle of chain) in the periplasm. murein crosslinking transpeptidase 1B:(A2pm->A2pm) (periplasm), encoded by mrcB or mrcA.
- H2O + two disacharide linked murein units, pentapeptide corsslinked tripeptide (A2pm->A2pm) (middle of chain) -> D-Alanyl-D-alanine + two disacharide linked murein units, tripeptide crosslinked tripeptide (A2pm->A2pm) (middle of chain) in the periplasm. murein L,D-carboxypeptidase (murein5px3p) (periplasm) (EC 3.4.17.13), no gene assigned.
- H2O + two linked disacharide pentapeptide murein units (uncrosslinked, middle of chain) -> D-Alanine + two linked disacharide pentapeptide and tetrapeptide murein units (uncrosslinked, middle of chain) in the periplasm. murein D,D-carboxypeptidase (murein5p5p) (periplasm) (EC 3.4.16.4), encoded by dacA or dacB or dacC or dacD.
- H2O + two linked disacharide pentapeptide and tetrapeptide murein units (uncrosslinked, middle of chain) -> D-Alanine + two linked disacharide tetrapeptide murein units (uncrosslinked, middle of chain) in the periplasm. murein D,D-carboxypeptidase (murein5p4p) (periplasm) (EC 3.4.16.4), encoded by dacA or dacB or dacC or dacD.
- H2O + two linked disacharide tetrapeptide murein units (uncrosslinked, middle of chain) -> D-Alanine + two linked disacharide tetrapeptide and tripeptide murein units (uncrosslinked, middle of chain) in the periplasm. murein L,D-carboxypeptidase (murein4p4p) (periplasm) (EC 3.4.17.13), no gene assigned.
- H2O + two linked disacharide tetrapeptide and tripeptide murein units (uncrosslinked, middle of chain) -> D-Alanine + two linked disacharide tripeptide murein units (uncrosslinked, middle of chain) in the periplasm. murein L,D-carboxypeptidase (murein4p3p) (periplasm) (EC 3.4.17.13), no gene assigned.
- H2O + two linked disacharide pentapeptide murein units (uncrosslinked, middle of chain) -> D-Alanyl-D-alanine + two linked disacharide pentapeptide and tripeptide murein units (uncrosslinked, middle of chain) in the periplasm. murein L,D-carboxypeptidase (murein5p5p) (periplasm) (EC 3.4.17.13), no gene assigned.
- H2O + two linked disacharide pentapeptide and tripeptide murein units (uncrosslinked, middle of chain) -> D-Alanine + two linked disacharide tetrapeptide and tripeptide murein units (uncrosslinked, middle of chain) in the periplasm. murein D,D-carboxypeptidase (murein5p3p) (periplasm) (EC 3.4.16.4), encoded by dacA or dacB or dacC or dacD.
- Undecaprenyl-diphospho-N-acetylmuramoyl-(N-acetylglucosamine)-L-ala-D-glu-meso-2,6-diaminopimeloyl-D-ala-D-ala [cytoplasm] + two linked disacharide pentapeptide murein units (uncrosslinked, middle of chain) [periplasm] -> H+ [cytoplasm] + Undecaprenyl diphosphate [cytoplasm] + three linked disacharide pentapeptide murein units (uncrosslinked, middle of chain) [periplasm]. murein polymerizing transglycosylase 2 (three linked units), encoded by (mrcA and murJ) or (mrcB and murJ) or (murJ and pbpC).
- three linked disacharide pentapeptide murein units (uncrosslinked, middle of chain) -> 2 D-Alanine + three disacharide linked murein units (pentapeptide crosslinked tetrapeptide (A2pm->D-ala) tetrapeptide corsslinked tetrapeptide (A2pm->D-ala)) (middle of chain) in the periplasm. murein crosslinking transpeptidase 1A:(A2pm->D-ala) (periplasm), encoded by ftsI or mrdA or mrcA or mrcB.
- H2O + three disacharide linked murein units (pentapeptide crosslinked tetrapeptide (A2pm->D-ala) tetrapeptide corsslinked tetrapeptide (A2pm->D-ala)) (middle of chain) -> D-Alanine + three disacharide linked murein units (tetrapeptide crosslinked tetrapeptide (A2pm->D-ala) & tetrapeptide corsslinked tetrapeptide (A2pm->D-ala)) (middle of chain) in the periplasm. murein D,D-carboxypeptidase (murein5px4px4p) (periplasm) (EC 3.4.16.4), encoded by dacA or dacB or dacC or dacD.

Subsystem: Murein Biosynthesis